One subsystem of recon3d_qflux (kemplab/FBA-pipeline), a genome-scale metabolic model of Homo sapiens: 364 reactions and 29 genes (part 2 of 2).

195. Transport of NAD, Endoplasmic Reticulum
   Nicotinamide Adenine Dinucleotide [endoplasmic reticulum] => Nicotinamide Adenine Dinucleotide [cytosol]
   Note: diffusion - but unidirectional output from ER (to avoid loops w/ NAD/NADP) NJ

196. Transport of Oxygen, Endoplasmic Reticulum
   Oxygen [cytosol] <=> Oxygen [endoplasmic reticulum]

197. Phosphatidate Scramblase
   Phosphatidate [cytosol] <=> Phosphatidate [endoplasmic reticulum]

198. Phosphatidylcholine Scramblase
   Phosphatidylcholine [cytosol] <=> Phosphatidylcholine [endoplasmic reticulum]

199. Phosphatidylethanolamine Scramblase
   Phosphatidylethanolamine [cytosol] <=> Phosphatidylethanolamine [endoplasmic reticulum]

200. Phosphate Transport, Endoplasmic Reticulum
   Orthophosphate [endoplasmic reticulum] <=> Orthophosphate [cytosol]
   Genes: SLC37A4

201. Diphosphate Transporter, Endoplasmic Reticulum
   Diphosphate [cytosol] <=> Diphosphate [endoplasmic reticulum]

202. Transport of Pregnenolone, Endoplasmatic Reticulum
   Pregnenolone [cytosol] <=> Pregnenolone [endoplasmic reticulum]
   Note: unknown mechanism NJ

203. Prostaglandin I2 Transport, Endoplasmatic Reticulum
   Prostaglandin I2 [cytosol] <=> Prostaglandin I2 [endoplasmic reticulum]

204. Phosphatidylserine Scramblase
   Phosphatidylserine [cytosol] <=> Phosphatidylserine [endoplasmic reticulum]

205. Retinoyl Glucuronide Efflux (13-Cis) from Er
   13-Cis-Retinoyl Glucuronide [endoplasmic reticulum] => 13-Cis-Retinoyl Glucuronide [cytosol]

206. Retinoyl Glucuronide Efflux (13-Cis)
   13-Cis-Retinoyl Glucuronide [cytosol] => 13-Cis-Retinoyl Glucuronide [extracellular space]

207. Retinoyl Glucuronide Efflux from Er
   Retinoyl Glucuronide [endoplasmic reticulum] => Retinoyl Glucuronide [cytosol]

208. Retinoic Acid Transport in Er
   All-Trans-Retinoate [cytosol] => All-Trans-Retinoate [endoplasmic reticulum]

209. Retinoic Acid Transport in Er (13-Cis)
   13-Cis-Retinoate [cytosol] => 13-Cis-Retinoate [endoplasmic reticulum]

210. Transport of (2S,3R)-2-Azaniumyl-3-Hydroxyoctadecyl Phosphate
   (2S,3R)-2-Azaniumyl-3-Hydroxyoctadecyl Phosphate [cytosol] <=> (2S,3R)-2-Azaniumyl-3-Hydroxyoctadecyl Phosphate [endoplasmic reticulum]
   Evidence: PMID 15585321
   Note: unknown mechanism for transport, may be vesicular/caveolar/other ... intracellular transport and extracellular export mechanisms must exist - see for example: PMID: 15585321 NJ

211. Sphinganine Intracellular Transport
   Sphinganine [endoplasmic reticulum] <=> Sphinganine [cytosol]
   Note: unknown mechanism - reflects interaction between different stages of endosomes and cytoplasm NJ

212. Sphingosine Intracellular Transport
   Sphingosine [cytosol] <=> Sphingosine [endoplasmic reticulum]
   Note: unknown mechanism, however sphingosine manages to get in different compartments of cells. NOT presumed to be flip-flop. NJ

213. Sphingosine-1-Phosphate Transport
   Sphingosine 1-Phosphate [cytosol] <=> Sphingosine 1-Phosphate [endoplasmic reticulum]
   Evidence: PMID 10751414, 15585321
   Note: unknown mechanism, however sphs1p is known to have intracellular and extracellular activity and signal transduction functions (PMID: 10751414 or PMID: 15585321). NJ

214. Trimethyl-L-Lysine Transport (Er to Cytosol)
   N6,N6,N6-Trimethyl-L-Lysine [endoplasmic reticulum] => N6,N6,N6-Trimethyl-L-Lysine [cytosol]

215. Glucuronidated Compound Transport
   Testosterone 3-Glucosiduronic Acid [cytosol] <=> Testosterone 3-Glucosiduronic Acid [endoplasmic reticulum]
   Note: unknown mechanism, however glucuronidated metabolites need to get out of the cell NJ

216. Testosterone Intracellular Transport
   Testosterone [endoplasmic reticulum] <=> Testosterone [cytosol]
   Evidence: PMID 12770731
   Note: specific mechanism not known, proton dependence for trans-mit transport has been suggested, however directionality and stoichiometry has not yet been elucidated. see PMID: 12770731 and others NJ

217. Thromboxane A2 Intracellular Transport
   Thromboxane A2 [cytosol] <=> Thromboxane A2 [endoplasmic reticulum]
   Note: unknown mechanism for transport - known to be secreted from cells - unknown mechanism or pathway, TXA2tr -> TXA2te to get to EC space NJ

218. Lipid, Flip-Flop Intracellular Transport
   5Beta-Cholestane-3Alpha,7Alpha-Diol [cytosol] <=> 5Beta-Cholestane-3Alpha,7Alpha-Diol [endoplasmic reticulum]
   Evidence: PMID 12840657
   Note: cholesterol precursor, transport by "diffusion" -> actually beleived to be flip-flop mechanism (PMID: 12840657). NJ

219. Lipid, Flip-Flop Intracellular Transport
   7Alpha,12Alpha-Dihydroxycholest-4-En-3-One [cytosol] <=> 7Alpha,12Alpha-Dihydroxycholest-4-En-3-One [endoplasmic reticulum]
   Evidence: PMID 12840657
   Note: cholesterol precursor, transport by "diffusion" -> actually beleived to be flip-flop mechanism (PMID: 12840657). NJ

220. Lipid, Flip-Flop Intracellular Transport
   7Alpha,12Alpha-Dihydroxycholest-4-En-3-One [mitochondrion] <=> 7Alpha,12Alpha-Dihydroxycholest-4-En-3-One [endoplasmic reticulum]
   Evidence: PMID 12840657
   Note: cholesterol precursor, transport by "diffusion" -> actually beleived to be flip-flop mechanism (PMID: 12840657). NJ

221. 24 Trihydroxy Cholesterol Transport
   (24S)-7Alpha,24-Dihydroxycholesterol [endoplasmic reticulum] <=> (24S)-7Alpha,24-Dihydroxycholesterol [cytosol]
   Note: unknown mechanism NJ

222. 25 Trihydroxy Cholesterol Transport
   7Alpha,25-Dihydroxycholesterol [endoplasmic reticulum] <=> 7Alpha,25-Dihydroxycholesterol [cytosol]
   Note: unknown mechanism NJ

223. 27 Trihydroxy Cholesterol Transport
   7Alpha,27-Dihydroxycholesterol [endoplasmic reticulum] <=> 7Alpha,27-Dihydroxycholesterol [cytosol]
   Note: unknown mechanism NJ

224. Lipid, Flip-Flop Intracellular Transport
   5Beta-Cholestane-3Alpha,7Alpha,12Alpha-Triol [cytosol] <=> 5Beta-Cholestane-3Alpha,7Alpha,12Alpha-Triol [endoplasmic reticulum]
   Evidence: PMID 12840657
   Note: cholesterol precursor, transport by "diffusion" -> actually beleived to be flip-flop mechanism (PMID: 12840657). NJ

225. Transport Reaction
   Myo-Inositol [cytosol] => Myo-Inositol [endoplasmic reticulum]

226. Free Diffusion
   Alpha-D-Ribose 5-Phosphate [cytosol] <=> Alpha-D-Ribose 5-Phosphate [endoplasmic reticulum]

227. Free Diffusion
   D-Ribulose 5-Phosphate [cytosol] <=> D-Ribulose 5-Phosphate [endoplasmic reticulum]

228. Postulated Transport Reaction
   Uridine-5'-Diphosphate-Glucose [cytosol] <=> Uridine-5'-Diphosphate-Glucose [endoplasmic reticulum]

229. UDP-Glc Endoplasmic Reticulum Transport via CMP Antiport
   Uridine-5'-Diphosphate-Glucose [cytosol] + Uridine-5'-Monophosphate [endoplasmic reticulum] <=> Uridine-5'-Monophosphate [cytosol] + Uridine-5'-Diphosphate-Glucose [endoplasmic reticulum]

230. UDPglca Endoplasmic Reticulum Transport via UMP Antiport
   Uridine-5'-Monophosphate [cytosol] + Uridine-5'-Diphosphate-Glucuronate [endoplasmic reticulum] <=> Uridine-5'-Diphosphate-Glucuronate [cytosol] + Uridine-5'-Monophosphate [endoplasmic reticulum]
   Genes: SLC35D1

231. Utilized Transport
   Uridine-5'-Diphosphate-Glucuronate [cytosol] <=> Uridine-5'-Diphosphate-Glucuronate [endoplasmic reticulum]

232. UDP-Xyl Endoplasmic Reticular Transport via CMP Antiport
   Uridine-5'-Monophosphate [endoplasmic reticulum] + Uridine-5'-Diphosphate-Alpha-D-Xylose [cytosol] <=> Uridine-5'-Monophosphate [cytosol] + Uridine-5'-Diphosphate-Alpha-D-Xylose [endoplasmic reticulum]

233. UDP-Galnac Endoplasmic Reticulum Transport via CMP Antiport
   Uridine-5'-Monophosphate [endoplasmic reticulum] + Uridine-5'-Diphosphate-N-Acetyl-D-Galactosamine [cytosol] <=> Uridine-5'-Monophosphate [cytosol] + Uridine-5'-Diphosphate-N-Acetyl-D-Galactosamine [endoplasmic reticulum]
   Genes: SLC35D1

234. UMP Transport, Endoplasmatic Reticulum
   Uridine-5'-Monophosphate [cytosol] <=> Uridine-5'-Monophosphate [endoplasmic reticulum]

235. DrugMetabolite Transporter (Dmt) Tcdb:2.A.7.12.7
   Uridine-5'-Diphosphate-N-Acetyl-Alpha-D-Glucosamine [cytosol] + Uridine-5'-Monophosphate [endoplasmic reticulum] => Uridine-5'-Monophosphate [cytosol] + Uridine-5'-Diphosphate-N-Acetyl-Alpha-D-Glucosamine [endoplasmic reticulum]
   Genes: SLC35A3
   Note: UGLCNACtg but different compartment

236. HMR 6385
   Uridine-5'-Diphosphate-D-Galactose [cytosol] + Uridine-5'-Monophosphate [endoplasmic reticulum] => Uridine-5'-Monophosphate [cytosol] + Uridine-5'-Diphosphate-D-Galactose [endoplasmic reticulum]
   Genes: SLC35A2

237. Postulated Transport Reaction
   Cytidine 5'-Monophosphate [cytosol] <=> Cytidine 5'-Monophosphate [endoplasmic reticulum]

238. Postulated Transport Reaction
   N-Acetyl-D-Glucosamine [cytosol] <=> N-Acetyl-D-Glucosamine [endoplasmic reticulum]

239. Transport Reaction
   N-Acetyl-D-Glucosamine [lysosome] <=> N-Acetyl-D-Glucosamine [endoplasmic reticulum]

240. Transport Reaction
   Arachidonate [lysosome] => Arachidonate [endoplasmic reticulum]

241. Transport Reaction
   Hexadecanoate (N-C16:0) [lysosome] => Hexadecanoate (N-C16:0) [endoplasmic reticulum]

242. Palmitate Er Export
   Hexadecanoate (N-C16:0) [endoplasmic reticulum] => Hexadecanoate (N-C16:0) [cytosol]

243. Postulated Transport Reaction
   N-Acetyl-D-Mannosamine [endoplasmic reticulum] => N-Acetyl-D-Mannosamine [extracellular space]

244. Active Transport
   Cholate [cytosol] <=> Cholate [endoplasmic reticulum]

245. Solute Carrier Family 27 (Fatty Acid Transporter), Member 5 Tcdb:4.C.1.1.5 Tcdb:4.C.1.1.8
   Stearidonic Acid C18:4, N-3 [lysosome] => Stearidonic Acid C18:4, N-3 [endoplasmic reticulum]
   Genes: SLC27A5

246. Postulated Transport Reaction
   Choloyl Coenzyme A [endoplasmic reticulum] <=> Choloyl Coenzyme A [cytosol]

247. Facilitated Diffusion
   Chenodeoxycholate [cytosol] <=> Chenodeoxycholate [endoplasmic reticulum]

248. Postulated Transport Reaction
   N-[(R)-Pantothenoyl]-L-Cysteinate [cytosol] <=> N-[(R)-Pantothenoyl]-L-Cysteinate [mitochondrion]

249. Transport Reaction
   3Alpha,7Alpha-Dihydroxy-5Beta-Cholestanate [cytosol] => 3Alpha,7Alpha-Dihydroxy-5Beta-Cholestanate [endoplasmic reticulum]

250. Transport Reaction
   3Alpha,7Alpha,12Alpha-Trihydroxy-5Beta-Cholestanoate [cytosol] => 3Alpha,7Alpha,12Alpha-Trihydroxy-5Beta-Cholestanoate [endoplasmic reticulum]

251. Transport Reaction
   Chenodeoxycholoyl Coenzyme A [endoplasmic reticulum] <=> Chenodeoxycholoyl Coenzyme A [cytosol]

252. Vesicular Transport
   Cholesterol [lysosome] <=> Cholesterol [endoplasmic reticulum]

253. Transport of Cholesterol into the Cytosol
   Cholesterol [endoplasmic reticulum] <=> Cholesterol [cytosol]
   Note: newly synthesized cholesterol may either be incorporated into membrane or transported out of enterocytes.

254. Vesicular Transport
   Cytidine-5'-Diphosphatecholine [cytosol] <=> Cytidine-5'-Diphosphatecholine [endoplasmic reticulum]

255. Vesicular Transport
   Hexadecenoate (N-C16:1) [lysosome] => Hexadecenoate (N-C16:1) [endoplasmic reticulum]

256. Transport Reaction
   Linoleic Coenzyme A [cytosol] <=> Linoleic Coenzyme A [endoplasmic reticulum]

257. Major Facilitator (Mfs) Tcdb:2.A.1.4.5
   Orthophosphate [endoplasmic reticulum] + D-Glucose 6-Phosphate [cytosol] => Orthophosphate [cytosol] + D-Glucose 6-Phosphate [endoplasmic reticulum]
   Genes: SLC37A4

258. ATP-Binding Cassette (ABC) Tcdb:3.A.1.208.8
   Water [cytosol] + Adenosine Triphosphate [cytosol] + Sulfotaurolithocholate [cytosol] => Proton [cytosol] + Adenosine Diphosphate [cytosol] + Orthophosphate [cytosol] + Sulfotaurolithocholate [extracellular space]
   Genes: ABCC1

259. Utilized Transport
   Orthophosphate [cytosol] + Sodium [cytosol] <=> Orthophosphate [endoplasmic reticulum] + Sodium [endoplasmic reticulum]

260. Utilized Transport
   Diphosphate [cytosol] + Orthophosphate [endoplasmic reticulum] <=> Orthophosphate [cytosol] + Diphosphate [endoplasmic reticulum]

261. Transport of 5-HPETE into the Enterocytes
   2 5(S)-Hydroperoxyeicosatetraenoic Acid [cytosol] <=> 2 5(S)-Hydroperoxyeicosatetraenoic Acid [endoplasmic reticulum]
   Genes: FABP1
   Evidence: PMID 9054409, 20522896, 19280719
   Note: crystal structure of LFAB revealed 2 binding sites (in contrast to IFAB which has 1:1 stoichiometry) for oleate (PMID: 9054409). LFAB is expressed in liver, kidney, intestine, pancreas, stomach and lung (PMCID: PMC2670638). Once the long chain fatty acids enter the enterocytes, bind to the FABP reversibly, for transport into the E.R. to reconstitute triacylglycerols (PMID: 20522896, PMID: 19280719).

262. Transport of Octadecenoyl Coeznyme A into the Enterocytes
   2 Octadecenoate (N-C18:1) [cytosol] <=> 2 Octadecenoate (N-C18:1) [endoplasmic reticulum]
   Genes: FABP1
   Evidence: PMID 9054409, 20522896, 19280719
   Note: crystal structure of LFAB revealed 2 binding sites (in contrast to IFAB which has 1:1 stoichiometry) for oleate (PMID: 9054409). LFAB is expressed in liver, kidney, intestine, pancreas, stomach and lung (PMCID: PMC2670638). Once the long chain fatty acids enter the enterocytes, bind to the FABP reversibly, for transport into the E.R. to reconstitute triacylglycerols (PMID: 20522896, PMID: 19280719).

263. Transport of Lysophosphatidylethanolamine
   2 Phosphatidylethanolamine [cytosol] => 2 Phosphatidylethanolamine [endoplasmic reticulum]
   Genes: FABP1
   Evidence: PMID 9054409, 20522896, 19280719
   Note: crystal structure of LFAB revealed 2 binding sites (in contrast to IFAB which has 1:1 stoichiometry) for oleate (PMID: 9054409). LFAB is expressed in liver, kidney, intestine, pancreas, stomach and lung (PMCID: PMC2670638). Once the long chain fatty acids enter the enterocytes, bind to the FABP reversibly, for transport into the E.R. to reconstitute triacylglycerols (PMID: 20522896, PMID: 19280719). Closed in the default model.

264. Transport of Palmitoyl Coenzyme A
   2 Palmitoyl Coenzyme A (N-C16:0 Coenzyme A) [cytosol] <=> 2 Palmitoyl Coenzyme A (N-C16:0 Coenzyme A) [endoplasmic reticulum]
   Genes: FABP1
   Evidence: PMID 9054409, 20522896, 19280719
   Note: crystal structure of LFAB revealed 2 binding sites (in contrast to IFAB which has 1:1 stoichiometry) for oleate (PMID: 9054409). LFAB is expressed in liver, kidney, intestine, pancreas, stomach and lung (PMCID: PMC2670638). Once the long chain fatty acids enter the enterocytes, bind to the FABP reversibly, for transport into the E.R. to reconstitute triacylglycerols (PMID: 20522896, PMID: 19280719).

265. Transport of Farnesyl Diphosphate into the Endoplasmic Reticulum
   Farnesyl Diphosphate [cytosol] <=> Farnesyl Diphosphate [endoplasmic reticulum]
   Note: required for cholesterol synthesis in E.R.

266. Transport of Lithocholate, Intracellular
   Lithocholate [endoplasmic reticulum] <=> Lithocholate [cytosol]
   Note: no evidence for such reaction,diffusion is assumed.

267. Transport of Prostaglandin A2, Intracellular
   Prostaglandin-A2 [endoplasmic reticulum] <=> Prostaglandin-A2 [cytosol]
   Note: no evidence for such reaction,diffusion is assumed.

268. Intracellular Transport of Cortisone
   Cortisone [endoplasmic reticulum] <=> Cortisone [cytosol]

269. Transport of W-Hydroxyl Arachidonic Acid, Intracellular
   Water [endoplasmic reticulum] + Adenosine Triphosphate [endoplasmic reticulum] + W-Hydroxyl Arachidonic Acid [endoplasmic reticulum] => Adenosine Diphosphate [endoplasmic reticulum] + Proton [endoplasmic reticulum] + Orthophosphate [endoplasmic reticulum] + W-Hydroxyl Arachidonic Acid [cytosol]
   Note: energy required for efflux of long chain fatty acids. We surmised that E. coli already possesses the ability to secrete FFA via native drug efflux pumps or other transport machinery and sought to identify the genes responsible in this study such that they could be overexpressed to allow improved production of FFA.

270. Transport of Prostaglandin E2, Endoplasmatic Reticulum
   Prostaglandin E2 [endoplasmic reticulum] <=> Prostaglandin E2 [cytosol]

271. Transport of 5Alpha-Cholest-7-En-3Beta-Ol, Endoplasmatic Reticulum
   5Alpha-Cholest-7-En-3Beta-Ol [cytosol] <=> 5Alpha-Cholest-7-En-3Beta-Ol [endoplasmic reticulum]

272. Transport of 15(R)-HEPE, Endoplasmatic Reticulum, Active Transport
   Water [endoplasmic reticulum] + Adenosine Triphosphate [endoplasmic reticulum] + 15R-Hydroxy-5Z,8Z,11Z,13E,17Z-Eicosapentaenoic Acid [endoplasmic reticulum] => Adenosine Diphosphate [endoplasmic reticulum] + Proton [endoplasmic reticulum] + Orthophosphate [endoplasmic reticulum] + 15R-Hydroxy-5Z,8Z,11Z,13E,17Z-Eicosapentaenoic Acid [cytosol]
   Note: Energy required for efflux of long chain fatty acids. We surmised that E. coli already possesses the ability to secrete FFA via native drug efflux pumps or other transport machinery and sought to identify the genes responsible in this study such that they could be overexpressed to allow improved production of FFA.

273. Transport of Succinic Semialdehyde, Mitochondrial
   Ecgoninium Methyl Ester [endoplasmic reticulum] <=> Ecgoninium Methyl Ester [cytosol]
   Note: No evidence found for such reaction, so diffusion assumed.

274. Transport of 12 Hydroxy Arachidonic Acid, Endoplasmatic Reticulum, Active Transport
   Water [endoplasmic reticulum] + Adenosine Triphosphate [endoplasmic reticulum] + 12 Hydroxy Arachidonic Acid [endoplasmic reticulum] => Adenosine Diphosphate [endoplasmic reticulum] + Proton [endoplasmic reticulum] + Orthophosphate [endoplasmic reticulum] + 12 Hydroxy Arachidonic Acid [cytosol]
   Note: Energy required for efflux of long chain fatty acids. We surmised that E. coli already possesses the ability to secrete FFA via native drug efflux pumps or other transport machinery and sought to identify the genes responsible in this study such that they could be overexpressed to allow improved production of FFA.

275. Transport of 18 Hydroxy Arachidonic Acid, Endoplasmatic Reticulum, Active Transport
   Water [endoplasmic reticulum] + Adenosine Triphosphate [endoplasmic reticulum] + 18 Hydroxy Arachidonic Acid [endoplasmic reticulum] => Adenosine Diphosphate [endoplasmic reticulum] + Proton [endoplasmic reticulum] + Orthophosphate [endoplasmic reticulum] + 18 Hydroxy Arachidonic Acid [cytosol]
   Note: Energy required for efflux of long chain fatty acids. We surmised that E. coli already possesses the ability to secrete FFA via native drug efflux pumps or other transport machinery and sought to identify the genes responsible in this study such that they could be overexpressed to allow improved production of FFA.

276. Transport of Squalene, Endoplasmatic Reticulum, within Chylomicron
   Squalene [endoplasmic reticulum] => Squalene [cytosol]
   Note: Lipids, retinyl palmitate, squalene and non-cholesterol sterols were measured at baseline and after 3, 4, 6, 9, 12 and 24 h postprandially in plasma, chylomicron, VLDL and VLDL bottom and, in six randomly chosen subjects, also in IDL, LDL and HDL. In the fasting samples, squalene was mainly transported in LDL and HDL, whereas in squalene-supplemented postprandium most of squalene was carried in the triglyceride-rich lipoproteins. Postprandial squalene and retinyl palmitate curves closely resembled each other. After the squalene-enriched dietary fat load, squalene was significantly increased co

277. Transport of 16Alpha-Hydroxydehydroepiandrosterone, Endoplasmatic Reticulum
   Water [cytosol] + Adenosine Triphosphate [cytosol] + 16Alpha-Hydroxydehydroepiandrosterone [endoplasmic reticulum] => Proton [cytosol] + Adenosine Diphosphate [cytosol] + Orthophosphate [cytosol] + 16Alpha-Hydroxydehydroepiandrosterone [cytosol]
   Note: Our studies indicate that several sex-steroid hormones are substrates for P-gp-mediated transport and are also able to induce P-gp expression at both the protein and mRNA level in vitro. Stimulation of P-gp ATPase catalytic activity by steroid hormones was also observed, suggesting physical interactions and identifying a need for further investigations to understand the in vivo effects of endogenous and synthetic steroid hormones on the expression and function of P-gp. Transport mechanism similar to extracellular space is assumed.

278. Transport of 5Alpha-Androstane-3, 17-Dione, Endoplasmatic Reticulum
   Water [cytosol] + Adenosine Triphosphate [cytosol] + 5Alpha-Androstane-3,17-Dione [endoplasmic reticulum] => Proton [cytosol] + Adenosine Diphosphate [cytosol] + Orthophosphate [cytosol] + 5Alpha-Androstane-3,17-Dione [cytosol]
   Note: Our studies indicate that several sex-steroid hormones are substrates for P-gp-mediated transport and are also able to induce P-gp expression at both the protein and mRNA level in vitro. Stimulation of P-gp ATPase catalytic activity by steroid hormones was also observed, suggesting physical interactions and identifying a need for further investigations to understand the in vivo effects of endogenous and synthetic steroid hormones on the expression and function of P-gp. Transport mechanism similar to extracellular space is assumed.

279. Transport of Cholesterol-Ester-Palm, Endoplasmatic Reticulum, within Lipoproteins
   Cholest-5-En-3Beta-Yl Hexadecanoate [endoplasmic reticulum] => Cholest-5-En-3Beta-Yl Hexadecanoate [cytosol]
   Note: Lipids, retinyl palmitate, squalene and non-cholesterol sterols were measured at baseline and after 3, 4, 6, 9, 12 and 24 h postprandially in plasma, chylomicron, VLDL and VLDL bottom and, in six randomly chosen subjects, also in IDL, LDL and HDL. In the fasting samples, squalene was mainly transported in LDL and HDL, whereas in squalene-supplemented postprandium most of squalene was carried in the triglyceride-rich lipoproteins. Postprandial squalene and retinyl palmitate curves closely resembled each other. After the squalene-enriched dietary fat load, squalene was significantly increased co

280. Transport of (24S)-24-Hydroxycholesterol, Endoplasmatic Reticulum, within Lipoproteins
   (24S)-24-Hydroxycholesterol [endoplasmic reticulum] => (24S)-24-Hydroxycholesterol [cytosol]
   Note: Lipids, retinyl palmitate, squalene and non-cholesterol sterols were measured at baseline and after 3, 4, 6, 9, 12 and 24 h postprandially in plasma, chylomicron, VLDL and VLDL bottom and, in six randomly chosen subjects, also in IDL, LDL and HDL. In the fasting samples, squalene was mainly transported in LDL and HDL, whereas in squalene-supplemented postprandium most of squalene was carried in the triglyceride-rich lipoproteins. Postprandial squalene and retinyl palmitate curves closely resembled each other. After the squalene-enriched dietary fat load, squalene was significantly increased co

281. Transport of 25-Hydroxycholesterol, Endoplasmatic Reticulum, within Lipoproteins
   25-Hydroxycholesterol [endoplasmic reticulum] => 25-Hydroxycholesterol [cytosol]
   Note: Lipids, retinyl palmitate, squalene and non-cholesterol sterols were measured at baseline and after 3, 4, 6, 9, 12 and 24 h postprandially in plasma, chylomicron, VLDL and VLDL bottom and, in six randomly chosen subjects, also in IDL, LDL and HDL. In the fasting samples, squalene was mainly transported in LDL and HDL, whereas in squalene-supplemented postprandium most of squalene was carried in the triglyceride-rich lipoproteins. Postprandial squalene and retinyl palmitate curves closely resembled each other. After the squalene-enriched dietary fat load, squalene was significantly increased co

282. Transport of Desmosterol, Endoplasmatic Reticulum, within Lipoproteins
   Desmosterol [endoplasmic reticulum] => Desmosterol [cytosol]
   Note: Lipids, retinyl palmitate, squalene and non-cholesterol sterols were measured at baseline and after 3, 4, 6, 9, 12 and 24 h postprandially in plasma, chylomicron, VLDL and VLDL bottom and, in six randomly chosen subjects, also in IDL, LDL and HDL. In the fasting samples, squalene was mainly transported in LDL and HDL, whereas in squalene-supplemented postprandium most of squalene was carried in the triglyceride-rich lipoproteins. Postprandial squalene and retinyl palmitate curves closely resembled each other. After the squalene-enriched dietary fat load, squalene was significantly increased co

283. Transport of Cocaine, Endoplasmic Reticulum
   Cocaine [cytosol] <=> Cocaine [endoplasmic reticulum]
   Note: no evidence found for specific transporter

284. Transport of Lanosterol, Endoplasmic Reticulum
   Lanosterol [endoplasmic reticulum] => Lanosterol [cytosol]
   Note: no evidence found for specific transporter

285. Ammonia Er Transport, Diffusion
   Ammonium [cytosol] <=> Ammonium [endoplasmic reticulum]

286. Omega Hydroxy Testosterone Transport
   W Hydroxy Testosterone [cytosol] <=> W Hydroxy Testosterone [endoplasmic reticulum]

287. UDPgalactose Transport, Endoplasmatic Reticulum
   Uridine-5'-Diphosphate-D-Galactose [cytosol] => Uridine-5'-Diphosphate-D-Galactose [endoplasmic reticulum]

288. Phytoceramide Transport, Endoplasmatic Reticulum
   Phytoceramide [cytosol] => Phytoceramide [endoplasmic reticulum]

289. Dihydroceramide Transport, Endoplasmatic Reticulum
   Dihydroceramide [cytosol] => Dihydroceramide [endoplasmic reticulum]

290. Phytosphingosine Transport, from Er to Cytosol (Flippase?)
   Phytosphingosine [endoplasmic reticulum] => Phytosphingosine [cytosol]

291. Galactocerebroside Intracellular Transport
   D-Galactosyl-N-Acylsphingosine [cytosol] <=> D-Galactosyl-N-Acylsphingosine [endoplasmic reticulum]

292. Fatty Acid Intracellular Transport
   R Total [cytosol] <=> R Total [endoplasmic reticulum]

293. HMR 0020
   Cholesterol Ester [cytosol] <=> Cholesterol Ester [endoplasmic reticulum]

294. HMR_0026
   Activation-PPARA [cytosol] => Activation-PPARA [endoplasmic reticulum]
   Genes: (CYP1A1) or (CYP4A11) or (CYP7A1) or (FDFT1) or (HMGCR) or (FADS1) or (UGT1A9)

295. HMR_0462
   1-Acyl-Sn-Glycero-3-Phosphocholine [cytosol] <=> 1-Acyl-Sn-Glycero-3-Phosphocholine [endoplasmic reticulum]

296. HMR 0467
   1-Phosphatidyl-1D-Myo-Inositol [cytosol] <=> 1-Phosphatidyl-1D-Myo-Inositol [endoplasmic reticulum]

297. HMR_0664
   Triacylglycerol-Ld-Pool [cytosol] <=> Triacylglycerol-Ld-Pool [endoplasmic reticulum]
   Genes: (DAGLB) or (DAGLA)

298. HMR 0771
   Sphingomyelin [cytosol] <=> Sphingomyelin [endoplasmic reticulum]

299. HMR 0966
   5-Hydroxyeicosatetraenoate [cytosol] => 5-Hydroxyeicosatetraenoate [endoplasmic reticulum]

300. HMR_1143
   5-Oxo-6-Trans-Leukotriene B4 [cytosol] <=> 5-Oxo-6-Trans-Leukotriene B4 [endoplasmic reticulum]

301. HMR_1189
   5-Oxo-6E-12-Epi-Leukotriene B4 [cytosol] <=> 5-Oxo-6E-12-Epi-Leukotriene B4 [endoplasmic reticulum]

302. HMR_1240
   10,11-Dihydro-20-Trihydroxy-Leukotriene B4 [endoplasmic reticulum] => 10,11-Dihydro-20-Trihydroxy-Leukotriene B4 [cytosol]

303. HMR_1252
   20 Coenzyme A-20-Oxo-Leukotriene B4 [cytosol] <=> 20 Coenzyme A-20-Oxo-Leukotriene B4 [endoplasmic reticulum]

304. HMR_1269
   10,11-Dihydro-Ltb4 Coenzyme A [cytosol] => 10,11-Dihydro-Ltb4 Coenzyme A [endoplasmic reticulum]

305. HMR 1306
   Prostaglandin-G2 [cytosol] <=> Prostaglandin-G2 [endoplasmic reticulum]

306. HMR 1311
   Prostaglandin H2 [cytosol] <=> Prostaglandin H2 [endoplasmic reticulum]

307. HMR 1316
   9S,11,15S-Trihydroxy-Thromboxa-5Z,13E-Dien-1-Oic Acid [cytosol] <=> 9S,11,15S-Trihydroxy-Thromboxa-5Z,13E-Dien-1-Oic Acid [endoplasmic reticulum]

308. HMR 1331
   Prostaglandin D2 [cytosol] <=> Prostaglandin D2 [endoplasmic reticulum]

309. Prostaglandin-Endoperoxide Synthase
   2 Proton [cytosol] + Prostaglandin G1 [cytosol] <=> Water [endoplasmic reticulum] + Prostaglandin H1 [cytosol]
   Genes: (PTGS1) or (PTGS2)

310. 7Alpha-Hydroxycholest-4-En-3-One 12Alpha-Hydroxylase
   (25R)-3Alpha,7Alpha,12Alpha-Trihydroxy-5Beta-Cholestan-26-Oyl Coenzyme A [cytosol] <=> (25R)-3Alpha,7Alpha,12Alpha-Trihydroxy-5Beta-Cholestan-26-Oyl Coenzyme A [endoplasmic reticulum]
   Genes: CYP8B1

311. HMR_2066
   Estrone-2,3-Quinone [cytosol] <=> Estrone-2,3-Quinone [endoplasmic reticulum]

312. HMR_2081
   Estrone-3,4-Quinone [cytosol] <=> Estrone-3,4-Quinone [endoplasmic reticulum]

313. HMR_2092
   17Beta-Estradiol-3,4-Quinone [cytosol] <=> 17Beta-Estradiol-3,4-Quinone [endoplasmic reticulum]

314. HMR_2103
   17Beta-Estradiol-2,3-Quinone [cytosol] <=> 17Beta-Estradiol-2,3-Quinone [endoplasmic reticulum]

315. HMR_2554
   Leukotriene B5 [cytosol] <=> Leukotriene B5 [endoplasmic reticulum]

316. HMR 2569
   Timnodonic Acid C20:5, N-3 [cytosol] <=> Timnodonic Acid C20:5, N-3 [endoplasmic reticulum]

317. Carnitine O-Acetyltransferase
   Coenzyme A + Tetradecenoylcarnitine(9) => L-Carnitine + 5Z-Tetradecenoyl Coenzyme A  (endoplasmic reticulum)
   Genes: CRAT

318. HMR 3953
   6-Phospho-D-Gluconate [cytosol] <=> 6-Phospho-D-Gluconate [endoplasmic reticulum]

319. HMR_5245
   VLDL (Very Low-Density Lipoprotein) [endoplasmic reticulum] => VLDL (Very Low-Density Lipoprotein) [extracellular space]

320. HMR_6425
   Alpha-Tocotrienol [cytosol] <=> Alpha-Tocotrienol [endoplasmic reticulum]

321. HMR_6430
   13'-Carboxy-Alpha-Tocotrienol [endoplasmic reticulum] => 13'-Carboxy-Alpha-Tocotrienol [cytosol]

322. HMR_6440
   Gama-Tocotrienol [cytosol] <=> Gama-Tocotrienol [endoplasmic reticulum]

323. HMR_6445
   13'-Carboxy-Gama-Tocotrienol [endoplasmic reticulum] => 13'-Carboxy-Gama-Tocotrienol [cytosol]

324. HMR_6463
   (+)-Gama-Tocopherol [cytosol] <=> (+)-Gama-Tocopherol [endoplasmic reticulum]

325. HMR_6468
   13'-Carboxy-Gama-Tocopherol [cytosol] <=> 13'-Carboxy-Gama-Tocopherol [endoplasmic reticulum]

326. HMR_6475
   (+)-Alpha-Tocopherol [cytosol] <=> (+)-Alpha-Tocopherol [endoplasmic reticulum]

327. HMR_6480
   13'-Carboxy-Alpha-Tocopherol [endoplasmic reticulum] => 13'-Carboxy-Alpha-Tocopherol [cytosol]

328. HMR 6629
   Retinol [cytosol] <=> Retinol [endoplasmic reticulum]

329. HMR_6797
   3,3,5-Triiodo-L-Thyronine [cytosol] <=> 3,3,5-Triiodo-L-Thyronine [endoplasmic reticulum]

330. HMR_6990
   Iodide [cytosol] <=> Iodide [endoplasmic reticulum]

331. HMR 7257
   Dolichyl Phosphate [endoplasmic reticulum] => Dolichyl Phosphate [cytosol] Closed in the default model.

332. HMR 7944
   Estrone 3-Sulfate [cytosol] <=> Estrone 3-Sulfate [endoplasmic reticulum]

333. HMR 7947
   Pregnenolone Sulfate [cytosol] <=> Pregnenolone Sulfate [endoplasmic reticulum]

334. HMR 7949
   Cholesterol Sulfate [cytosol] <=> Cholesterol Sulfate [endoplasmic reticulum]

335. HMR_9200
   Zinc [cytosol] <=> Zinc [endoplasmic reticulum]
   Genes: SLC39A7

336. HMR 9625
   1,2-Diacylglycerol-Ld-Pe-Pool [endoplasmic reticulum] => 1,2-Diacylglycerol-Ld-Pe-Pool [cytosol]

337. HMR 9626
   Sulfate [endoplasmic reticulum] <=> Sulfate [cytosol]

338. HMR 9627
   Galactosyl Glucosyl Ceramide [endoplasmic reticulum] <=> Galactosyl Glucosyl Ceramide [cytosol]

339. HMR 9628
   Glutathione Disulfide (Oxidized Glutathione) [endoplasmic reticulum] <=> Glutathione Disulfide (Oxidized Glutathione) [cytosol]

340. HMR 9629
   Glycophosphatidylinositol (Gpi) Signal Sequence (C-Terminal Peptide) [endoplasmic reticulum] <=> Glycophosphatidylinositol (Gpi) Signal Sequence (C-Terminal Peptide) [cytosol]

341. HMR 9630
   M3Gacpail Prot Heparan Sulfate [endoplasmic reticulum] <=> M3Gacpail Prot Heparan Sulfate [cytosol]

342. HMR 9631
   ({[(mannosyl),(phosphoethanolaminyl)]-dimannosyl},{phosphoethanolaminyl})-mannosyl-glucosaminyl-acylphosphatidylinositol-Protein (M4B) [endoplasmic reticulum] <=> ({[(mannosyl),(phosphoethanolaminyl)]-dimannosyl},{phosphoethanolaminyl})-mannosyl-glucosaminyl-acylphosphatidylinositol-Protein (M4B) [cytosol]

343. HMR_9632
   Deacylated-(Phosphoethanolaminyl-Dimannosyl),(Phosphoethanolaminyl)-Mannosyl-Glucosaminyl-Acylphosphatidylinositol [endoplasmic reticulum] <=> Deacylated-(Phosphoethanolaminyl-Dimannosyl),(Phosphoethanolaminyl)-Mannosyl-Glucosaminyl-Acylphosphatidylinositol [cytosol]

344. HMR_9633
   Deacylated-Glycophosphatidylinositol (Gpi)-Anchored Protein [endoplasmic reticulum] <=> Deacylated-Glycophosphatidylinositol (Gpi)-Anchored Protein [cytosol]

345. HMR 9634
   Ethanolamine Phosphate [endoplasmic reticulum] <=> Ethanolamine Phosphate [cytosol]

346. HMR 9716
   Deoxycholoyl Coenzyme A [endoplasmic reticulum] <=> Deoxycholoyl Coenzyme A [cytosol]

347. HMR_9724
   Phosphatidate-Ld-Pc-Pool [endoplasmic reticulum] => Phosphatidate-Ld-Pc-Pool [cytosol]

348. HMR_9732
   Glycophosphatidylinositol (Gpi)-Anchored Protein Precursor [endoplasmic reticulum] <=> Glycophosphatidylinositol (Gpi)-Anchored Protein Precursor [cytosol]

349. Lipid, Flip-Flop Intracellular Transport
   7Alpha-Hydroxycholest-4-En-3-One [cytosol] <=> 7Alpha-Hydroxycholest-4-En-3-One [endoplasmic reticulum]
   Evidence: PMID 12840657
   Note: cholesterol precursor, transport by "diffusion" -> actually beleived to be flip-flop mechanism (PMID: 12840657). NJ

350. Active Transport
   Water [endoplasmic reticulum] + Adenosine Triphosphate [endoplasmic reticulum] + 7Alpha-Hydroxycholest-4-En-3-One [endoplasmic reticulum] => 7Alpha-Hydroxycholest-4-En-3-One [cytosol] + Adenosine Diphosphate [endoplasmic reticulum] + Proton [endoplasmic reticulum] + Orthophosphate [endoplasmic reticulum]

351. Transport Reaction
   ApoB100 [cytosol] => ApoB100 [endoplasmic reticulum]

352. Transport of Apo B, Endoplasmic Reticulum
   ApoB100 [endoplasmic reticulum] => ApoB100 [cytosol]
   Note: no evidence found for specific transporter, lipiportein metabolism

353. Transport Reaction
   ApoE [cytosol] => ApoE [endoplasmic reticulum]

354. Transport of Apo E, Endoplasmic Reticulum
   ApoE [endoplasmic reticulum] => ApoE [cytosol]
   Note: no evidence found for specific transporter, lipiportein metabolism

355. Transport Reaction
   Apoa1 [cytosol] => Apoa1 [endoplasmic reticulum]

356. Transport of Apoa, Endoplasmic Reticulum
   Apoa1 [endoplasmic reticulum] => Apoa1 [cytosol]
   Note: no evidence found for specific transporter, lipiportein metabolism

357. Transport Reaction
   ApoC1 [cytosol] => ApoC1 [endoplasmic reticulum]

358. Transport of Apo C1, Endoplasmic Reticulum
   ApoC1 [endoplasmic reticulum] => ApoC1 [cytosol]
   Note: no evidence found for specific transporter, lipiportein metabolism

359. Transport Reaction
   ApoC2 [cytosol] => ApoC2 [endoplasmic reticulum]

360. Transport of Apo C2, Endoplasmic Reticulum
   ApoC2 [endoplasmic reticulum] => ApoC2 [cytosol]
   Note: no evidence found for specific transporter, lipiportein metabolism

361. Transport Reaction
   ApoC3 [cytosol] => ApoC3 [endoplasmic reticulum]

362. Transport of Apo C3, Endoplasmic Reticulum
   ApoC3 [endoplasmic reticulum] => ApoC3 [cytosol]
   Note: no evidence found for specific transporter, lipiportein metabolism

363. Transport of 3Alpha-Hydroxy-5Beta-Androstan-17-One, Endoplasmatic Reticulum
   Water [cytosol] + Adenosine Triphosphate [cytosol] + 3Alpha-Hydroxy-5Beta-Androstan-17-One [endoplasmic reticulum] => Proton [cytosol] + Adenosine Diphosphate [cytosol] + Orthophosphate [cytosol] + 3Alpha-Hydroxy-5Beta-Androstan-17-One [cytosol]
   Note: Our studies indicate that several sex-steroid hormones are substrates for P-gp-mediated transport and are also able to induce P-gp expression at both the protein and mRNA level in vitro. Stimulation of P-gp ATPase catalytic activity by steroid hormones was also observed, suggesting physical interactions and identifying a need for further investigations to understand the in vivo effects of endogenous and synthetic steroid hormones on the expression and function of P-gp. Transport mechanism similar to extracellular space is assumed.

364. HMR 9177
   3Alpha-Hydroxy-5Beta-Androstan-17-One [cytosol] <=> 3Alpha-Hydroxy-5Beta-Androstan-17-One [endoplasmic reticulum]

Subsystem: Transport, endoplasmic reticular